Cardiolipin Biosynthesis CL(16:0/16:1(9Z)/18:1(9Z)/18:3(9Z,12Z,15Z)) (SMP0098341, PW099364)

Organism: Drosophila melanogaster
Category: Metabolic

Summary
Cardiolipin (CL) is an important component of the inner mitochondrial membrane where it constitutes about 20% of the total lipid composition. It is essential for the optimal function of numerous enzymes that are involved in mitochondrial energy metabolism (Wikipedia). Cardiolipin biosynthesis occurs mainly in the mitochondria, but there also exists an alternative synthesis route for CDP-diacylglycerol that takes place in the endoplasmic reticulum. This second route may supplement this pathway. All membrane-localized enzymes are coloured dark green in the image. First, dihydroxyacetone phosphate (or glycerone phosphate) from glycolysis is used by the cytosolic enzyme glycerol-3-phosphate dehydrogenase [NAD(+)] to synthesize sn-glycerol 3-phosphate. Second, the mitochondrial outer membrane enzyme glycerol-3-phosphate acyltransferase esterifies an acyl-group to the sn-1 position of sn-glycerol 3-phosphate to form 1-acyl-sn-glycerol 3-phosphate (lysophosphatidic acid or LPA). Third, the enzyme 1-acyl-sn-glycerol-3-phosphate acyltransferase converts LPA into phosphatidic acid (PA or 1,2-diacyl-sn-glycerol 3-phosphate) by esterifying an acyl-group to the sn-2 position of the glycerol backbone. PA is then transferred to the inner mitochondrial membrane to continue cardiolipin synthesis. Fourth, magnesium-dependent phosphatidate cytidylyltransferase catalyzes the conversion of PA into CDP-diacylglycerol. Fifth, CDP-diacylglycerol--glycerol-3-phosphate 3-phosphatidyltransferase synthesizes phosphatidylglycerophosphate (PGP). Sixth, phosphatidylglycerophosphatase and protein-tyrosine phosphatase dephosphorylates PGP to form phosphatidylglycerol (PG). Last, cardiolipin synthase catalyzes the synthesis of cardiolipin by transferring a phosphatidyl group from a second CDP-diacylglycerol to PG. It requires a divalent metal cation cofactor.

Proteins
Phosphatidate cytidylyltransferase (CdsA-RA, B6IDT4); BcDNA.GH07066 (mino, Q9Y137); 1-acyl-sn-glycerol-3-phosphate acyltransferase (Agpat1, Q9VYJ4); Glycerol-3-phosphate dehydrogenase [NAD(+)], cytoplasmic (Gpdh, Q9VML0); CDP-diacylglycerol--glycerol-3-phosphate 3-phosphatidyltransferase (PL D, Q9VE36); Phosphatidylglycerophosphatase and protein-tyrosine phosphatase 1 (PTPMT1, Q9VCI6); Probable cardiolipin synthase (CMP-forming) (CLS, Q9VBN4)

Metabolites
CDP-DG(16:0/16:1(9Z)); CDP-DG(18:1(9Z)/18:3(9Z,12Z,15Z)); CL(16:0/16:1(9Z)/18:1(9Z)/18:3(9Z,12Z,15Z)); Coenzyme A; Cytidine monophosphate; Cytidine triphosphate; Dihydroxyacetone phosphate; Glycerol 3-phosphate; Hydrogen Ion; LPA(16:0/0:0); NAD; NADH; PA(16:0/16:1(9Z)); PG(16:0/16:1(9Z)); PGP(16:0/16:1(9Z)); Palmitoleyl-CoA; Palmityl-CoA; Phosphate; Pyrophosphate; Water

Reactions and transport
1. NADH + Dihydroxyacetone phosphate + Hydrogen Ion => NAD + Glycerol 3-phosphate; catalysed by Glycerol-3-phosphate dehydrogenase [NAD(+)], cytoplasmic (Gpdh)
2. Palmityl-CoA + Glycerol 3-phosphate => Coenzyme A + LPA(16:0/0:0); catalysed by BcDNA.GH07066 (mino)
3. LPA(16:0/0:0) + Palmitoleyl-CoA => Coenzyme A + PA(16:0/16:1(9Z)); catalysed by 1-acyl-sn-glycerol-3-phosphate acyltransferase (Agpat1)
4. Transport: PA(16:0/16:1(9Z)) [Mitochondrial Outer Membrane] => PA(16:0/16:1(9Z)) [Mitochondrial Inner Membrane]
5. Cytidine triphosphate + PA(16:0/16:1(9Z)) => CDP-DG(16:0/16:1(9Z)) + Pyrophosphate; catalysed by Phosphatidate cytidylyltransferase (CdsA-RA); EC 2.7.7.41
6. CDP-DG(16:0/16:1(9Z)) + Glycerol 3-phosphate => PGP(16:0/16:1(9Z)) + Cytidine monophosphate; catalysed by CDP-diacylglycerol--glycerol-3-phosphate 3-phosphatidyltransferase (PL D); EC 2.7.8.5
7. PGP(16:0/16:1(9Z)) + Water => PG(16:0/16:1(9Z)) + Phosphate; catalysed by Phosphatidylglycerophosphatase and protein-tyrosine phosphatase 1 (PTPMT1)
8. PG(16:0/16:1(9Z)) + CDP-DG(18:1(9Z)/18:3(9Z,12Z,15Z)) => Cytidine monophosphate + CL(16:0/16:1(9Z)/18:1(9Z)/18:3(9Z,12Z,15Z)); catalysed by Probable cardiolipin synthase (CMP-forming) (CLS)

Linked pathways
Glycolysis via Dihydroxyacetone phosphate